One subsystem of SRR22360822_bin.23 (ParkinsonLab/Chicken_microbiome), a genome-scale metabolic model of an organism or community that the file does not name: 6 reactions and 2 genes.

- NAD + Lithocholate ⇌ H+ + NADH + 3-Oxo-5beta-cholanate in the cytosol. 3alpha-Hydroxy-5beta-cholanate:NAD+ oxidoreductase (EC 1.1.1.52), encoded by k141_147409_3677_5242.
- NAD + Cholate ⇌ H+ + NADH + (5beta,7alpha,12alpha)-7,12-dihydroxy-3-oxocholan-24-oate in the cytosol. 3,7,12-trioxo-5beta-cholanate dehydrogenase (EC 1.1.1.52), encoded by k141_147409_3677_5242.
- H+ + NADH + 12-alpha-hydroxy-3 oxochol-4-enoate → NAD + (5beta,12alpha)-12-hydroxy-3-oxocholan-24-oate in the cytosol. rxn43871_c0 (EC 1.3.1.114), encoded by k141_147409_2544_3668.
- NAD + Deoxycholate ⇌ H+ + NADH + (5beta,12alpha)-12-hydroxy-3-oxocholan-24-oate in the cytosol. 3alpha-hydroxycholanate dehydrogenase (NAD+) utilizing DCA (EC 1.1.1.52), encoded by k141_147409_3677_5242.
- NAD [cytosol] + Cholate [extracellular space] ⇌ H+ [cytosol] + NADH [cytosol] + (5beta,7alpha,12alpha)-7,12-dihydroxy-3-oxocholan-24-oate [extracellular space]. 3-alpha hydroxysteroid dehydrogenase, NAD+ dependent (EC 1.1.1.52), encoded by k141_147409_3677_5242.
- H+ + NADH + 3-oxochol-4-en-24-oate-c0 → NAD + 3-Oxo-5beta-cholanate in the cytosol. 3-dehydro-bile acid Δ4,6-reductase (EC 1.3.1.114), encoded by k141_147409_2544_3668.

Subsystem: BAI-PWY